One subsystem of ModelinRefCondition_4hpro_LT (SystemsBioinformatics/cbmpy), a genome-scale metabolic model of an organism or community that the file does not name: 70 reactions.
The model file names no subsystems; reactions are grouped by the subsystem or pathway that their identifiers have in BiGG, VMH, KEGG or MetaCyc, so a group may be only a fragment of its pathway.

- L-Glutamine + D-Fructose 6-phosphate → L-Glutamate + D-Glucosamine 6-phosphate in the cytosol. glutamine-fructose-6-phosphate transaminase (EC 2.6.1.16), no gene assigned.
- D-Glucosamine 1-phosphate ⇌ D-Glucosamine 6-phosphate in the cytosol. phosphoglucosamine mutase (EC 5.4.2.10), no gene assigned.
- D-Glutamate ⇌ L-Glutamate in the cytosol. glutamate racemase (EC 5.1.1.3), no gene assigned.
- H+ + Nicotinamide adenine dinucleotide phosphate - reduced + Acetoacetyl-ACP ⇌ (3R)-3-Hydroxyacyl-[acyl-carrier protein] + Nicotinamide adenine dinucleotide phosphate in the cytosol. 3-oxoacyl-[acyl-carrier-protein] reductase (n-C4_0) (EC 1.1.1.100), no gene assigned.
- (3R)-3-Hydroxyacyl-[acyl-carrier protein] → H2O + But-2-enoyl-[acyl-carrier protein] in the cytosol. 3-hydroxyacyl-[acyl-carrier-protein] dehydratase (n-C4_0) (EC 4.2.1.58), no gene assigned.
- H+ + But-2-enoyl-[acyl-carrier protein] + Nicotinamide adenine dinucleotide phosphate - reduced → Nicotinamide adenine dinucleotide phosphate + Butyryl-ACP (n-C4_0ACP) in the cytosol. enoyl-[acyl-carrier-protein] reductase (NADPH) (n-C4_0) (EC 2.3.1.86), no gene assigned.
- H+ + Malonyl-[acyl-carrier protein] + Butyryl-ACP (n-C4_0ACP) → CO2 + 3-Oxohexanoyl-[acyl-carrier protein] + acyl carrier protein in the cytosol. 3-oxoacyl-[acyl-carrier-protein] synthase (n-C6_0) (EC 2.3.1.86), no gene assigned.
- H+ + Nicotinamide adenine dinucleotide phosphate - reduced + 3-Oxohexanoyl-[acyl-carrier protein] ⇌ (R)-3-Hydroxyhexanoyl-[acyl-carrier protein] + Nicotinamide adenine dinucleotide phosphate in the cytosol. 3-oxoacyl-[acyl-carrier-protein] reductase (n-C6_0) (EC 1.1.1.100, 2.3.1.-, 2.3.1.85), no gene assigned.
- (R)-3-Hydroxyhexanoyl-[acyl-carrier protein] → H2O + trans-Hex-2-enoyl-[acyl-carrier protein] in the cytosol. 3-hydroxyacyl-[acyl-carrier-protein] dehydratase (n-C6_0) (EC 2.3.1.-, 2.3.1.85, 2.3.1.86), no gene assigned.
- H+ + trans-Hex-2-enoyl-[acyl-carrier protein] + Nicotinamide adenine dinucleotide phosphate - reduced → Nicotinamide adenine dinucleotide phosphate + Hexanoyl-ACP (n-C6_0ACP) in the cytosol. enoyl-[acyl-carrier-protein] reductase (NADPH) (n-C6_0) (EC 2.3.1.86), no gene assigned.
- H+ + Malonyl-[acyl-carrier protein] + Hexanoyl-ACP (n-C6_0ACP) → CO2 + 3-Oxooctanoyl-[acyl-carrier protein] + acyl carrier protein in the cytosol. 3-oxoacyl-[acyl-carrier-protein] synthase (n-C8_0) (EC 2.3.1.86), no gene assigned.
- H+ + Nicotinamide adenine dinucleotide phosphate - reduced + 3-Oxooctanoyl-[acyl-carrier protein] ⇌ (R)-3-Hydroxyoctanoyl-[acyl-carrier protein] + Nicotinamide adenine dinucleotide phosphate in the cytosol. 3-oxoacyl-[acyl-carrier-protein] reductase (n-C8_0) (EC 1.1.1.100, 2.3.1.-, 2.3.1.85), no gene assigned.
- (R)-3-Hydroxyoctanoyl-[acyl-carrier protein] → H2O + trans-Oct-2-enoyl-[acyl-carrier protein] in the cytosol. 3-hydroxyacyl-[acyl-carrier-protein] dehydratase (n-C8_0) (EC 2.3.1.-, 2.3.1.85, 2.3.1.86), no gene assigned.
- H+ + trans-Oct-2-enoyl-[acyl-carrier protein] + Nicotinamide adenine dinucleotide phosphate - reduced → Nicotinamide adenine dinucleotide phosphate + Octanoyl-ACP (n-C8_0ACP) in the cytosol. enoyl-[acyl-carrier-protein] reductase (NADPH) (n-C8_0) (EC 2.3.1.86), no gene assigned.
- H+ + Malonyl-[acyl-carrier protein] + Octanoyl-ACP (n-C8_0ACP) → CO2 + 3-Oxodecanoyl-[acyl-carrier protein] + acyl carrier protein in the cytosol. 3-oxoacyl-[acyl-carrier-protein] synthase (n-C10_0) (EC 2.3.1.86), no gene assigned.
- H+ + 3-Oxodecanoyl-[acyl-carrier protein] + Nicotinamide adenine dinucleotide phosphate - reduced ⇌ (R)-3-Hydroxydecanoyl-[acyl-carrier protein] + Nicotinamide adenine dinucleotide phosphate in the cytosol. 3-oxoacyl-[acyl-carrier-protein] reductase (n-C10_0) (EC 1.1.1.100, 2.3.1.-, 2.3.1.85), no gene assigned.
- (R)-3-Hydroxydecanoyl-[acyl-carrier protein] → H2O + trans-Dec-2-enoyl-[acyl-carrier protein] in the cytosol. 3-hydroxyacyl-[acyl-carrier-protein] dehydratase (n-C10_0) (EC 2.3.1.-, 2.3.1.85, 2.3.1.86), no gene assigned.
- H+ + trans-Dec-2-enoyl-[acyl-carrier protein] + Nicotinamide adenine dinucleotide phosphate - reduced → Nicotinamide adenine dinucleotide phosphate + Decanoyl-ACP (n-C10_0ACP) in the cytosol. enoyl-[acyl-carrier-protein] reductase (NADPH) (n-C10_0) (EC 2.3.1.86), no gene assigned.
- H+ + Malonyl-[acyl-carrier protein] + Decanoyl-ACP (n-C10_0ACP) → CO2 + 3-Oxododecanoyl-[acyl-carrier protein] + acyl carrier protein in the cytosol. 3-oxoacyl-[acyl-carrier-protein] synthase (n-C12_0) (EC 2.3.1.86), no gene assigned.
- H+ + Nicotinamide adenine dinucleotide phosphate - reduced + 3-Oxododecanoyl-[acyl-carrier protein] ⇌ (R)-3-Hydroxydodecanoyl-[acyl-carrier protein] + Nicotinamide adenine dinucleotide phosphate in the cytosol. 3-oxoacyl-[acyl-carrier-protein] reductase (n-C12_0) (EC 1.1.1.100, 2.3.1.-, 2.3.1.85), no gene assigned.
- (R)-3-Hydroxydodecanoyl-[acyl-carrier protein] → H2O + trans-Dodec-2-enoyl-[acyl-carrier protein] in the cytosol. 3-hydroxyacyl-[acyl-carrier-protein] dehydratase (n-C12_0) (EC 2.3.1.-, 2.3.1.85, 2.3.1.86), no gene assigned.
- H+ + trans-Dodec-2-enoyl-[acyl-carrier protein] + Nicotinamide adenine dinucleotide phosphate - reduced → Nicotinamide adenine dinucleotide phosphate + Dodecanoyl-ACP (n-C12_0ACP) in the cytosol. enoyl-[acyl-carrier-protein] reductase (NADPH) (n-C12_0) (EC 2.3.1.86), no gene assigned.
- H+ + Malonyl-[acyl-carrier protein] + Dodecanoyl-ACP (n-C12_0ACP) → CO2 + 3-Oxotetradecanoyl-[acyl-carrier protein] + acyl carrier protein in the cytosol. 3-oxoacyl-[acyl-carrier-protein] synthase (n-C14_0) (EC 2.3.1.86), no gene assigned.
- H+ + Nicotinamide adenine dinucleotide phosphate - reduced + 3-Oxotetradecanoyl-[acyl-carrier protein] → (R)-3-Hydroxytetradecanoyl-[acyl-carrier protein] + Nicotinamide adenine dinucleotide phosphate in the cytosol. 3-oxoacyl-[acyl-carrier-protein] reductase (n-C14_0) (EC 1.1.1.100, 2.3.1.-, 2.3.1.85), no gene assigned.
- (R)-3-Hydroxytetradecanoyl-[acyl-carrier protein] → H2O + trans-Tetradec-2-enoyl-[acyl-carrier protein] in the cytosol. 3-hydroxyacyl-[acyl-carrier-protein] dehydratase (n-C14_0) (EC 2.3.1.-, 2.3.1.85, 2.3.1.86), no gene assigned.
- H+ + trans-Tetradec-2-enoyl-[acyl-carrier protein] + Nicotinamide adenine dinucleotide phosphate - reduced → Nicotinamide adenine dinucleotide phosphate + Myristoyl-ACP (n-C14_0ACP) in the cytosol. enoyl-[acyl-carrier-protein] reductase (NADPH) (n-C14_0) (EC 2.3.1.86), no gene assigned.
- H+ + Malonyl-[acyl-carrier protein] + Myristoyl-ACP (n-C14_0ACP) → CO2 + 3-Oxohexadecanoyl-[acyl-carrier protein] + acyl carrier protein in the cytosol. 3-oxoacyl-[acyl-carrier-protein] synthase (n-C16_0) (EC 2.3.1.86), no gene assigned.
- H+ + Nicotinamide adenine dinucleotide phosphate - reduced + 3-Oxohexadecanoyl-[acyl-carrier protein] ⇌ R-3-hydroxypalmitoyl-[acyl-carrier protein] + Nicotinamide adenine dinucleotide phosphate in the cytosol. 3-oxoacyl-[acyl-carrier-protein] reductase (n-C16_0) (EC 1.1.1.100, 2.3.1.-, 2.3.1.85), no gene assigned.
- R-3-hydroxypalmitoyl-[acyl-carrier protein] → H2O + trans-Hexadec-2-enoyl-[acyl-carrier protein] in the cytosol. 3-hydroxyacyl-[acyl-carrier-protein] dehydratase (n-C16_0) (EC 2.3.1.-, 2.3.1.85, 2.3.1.86), no gene assigned.
- H+ + trans-Hexadec-2-enoyl-[acyl-carrier protein] + Nicotinamide adenine dinucleotide phosphate - reduced → Nicotinamide adenine dinucleotide phosphate + Palmitoyl-ACP (n-C16_0ACP) in the cytosol. enoyl-[acyl-carrier-protein] reductase (NADPH) (n-C16_0) (EC 1.3.1.10), no gene assigned.
- H+ + Malonyl-[acyl-carrier protein] + Palmitoyl-ACP (n-C16_0ACP) → CO2 + 3-Oxooctadecanoyl-[acyl-carrier protein] + acyl carrier protein in the cytosol. 3-oxoacyl-[acyl-carrier-protein] synthase (n-C18_0) (EC 2.3.1.41), no gene assigned.
- H+ + Nicotinamide adenine dinucleotide phosphate - reduced + 3-Oxooctadecanoyl-[acyl-carrier protein] → (R)-3-Hydroxyoctadecanoyl-[acyl-carrier protein] + Nicotinamide adenine dinucleotide phosphate in the cytosol. 3-oxoacyl-[acyl-carrier-protein] reductase (n-C18_0) (EC 1.1.1.100), no gene assigned.
- (R)-3-Hydroxyoctadecanoyl-[acyl-carrier protein] → H2O + trans-octadec-2-enoyl-[acyl-carrier protein] in the cytosol. 3-hydroxyacyl-[acyl-carrier-protein] dehydratase (n-C18_0) (EC 2.3.1.-, 4.2.1.-, 4.2.1.61), no gene assigned.
- H+ + trans-octadec-2-enoyl-[acyl-carrier protein] + Nicotinamide adenine dinucleotide phosphate - reduced → Nicotinamide adenine dinucleotide phosphate + Octadecanoyl-ACP (n-C18_0ACP) in the cytosol. enoyl-[acyl-carrier-protein] reductase (NADPH) (n-C18_0) (EC 1.3.1.10), no gene assigned.
- trans-Dec-2-enoyl-[acyl-carrier protein] ⇌ cis-dec-3-enoyl-[acyl-carrier protein] (n-C10_1) in the cytosol. trans-2-decenoyl-ACP isomerase, no gene assigned.
- H+ + Malonyl-[acyl-carrier protein] + cis-dec-3-enoyl-[acyl-carrier protein] (n-C10_1) → CO2 + 3-oxo-cis-dodec-5-enoyl-[acyl-carrier protein] + acyl carrier protein in the cytosol. 3-oxoacyl-[acyl-carrier-protein] synthase (n-C12_1) (EC 2.3.1.41), no gene assigned.
- H+ + Nicotinamide adenine dinucleotide phosphate - reduced + 3-oxo-cis-dodec-5-enoyl-[acyl-carrier protein] → (R)-3-hydroxy-cis-dodec-5-enoyl-[acyl-carrier protein] + Nicotinamide adenine dinucleotide phosphate in the cytosol. 3-oxoacyl-[acyl-carrier-protein] reductase (n-C12_1) (EC 1.1.1.100), no gene assigned.
- (R)-3-hydroxy-cis-dodec-5-enoyl-[acyl-carrier protein] → H2O + trans-3-cis-5-dodecenoyl-[acyl-carrier protein] in the cytosol. 3-hydroxyacyl-[acyl-carrier-protein] dehydratase (n-C12_1) (EC 4.2.1.61), no gene assigned.
- H+ + trans-3-cis-5-dodecenoyl-[acyl-carrier protein] + Nicotinamide adenine dinucleotide phosphate - reduced → Nicotinamide adenine dinucleotide phosphate + cis-dodec-5-enoyl-[acyl-carrier protein] (n-C12_1) in the cytosol. enoyl-[acyl-carrier-protein] reductase (NADPH) (n-C12_1) (EC 1.3.1.10), no gene assigned.
- H+ + Malonyl-[acyl-carrier protein] + cis-dodec-5-enoyl-[acyl-carrier protein] (n-C12_1) → CO2 + 3-oxo-cis-myristol-7-eoyl-[acyl-carrier protein] + acyl carrier protein in the cytosol. 3-oxoacyl-[acyl-carrier-protein] synthase (n-C14_1) (EC 2.3.1.41), no gene assigned.
- H+ + Nicotinamide adenine dinucleotide phosphate - reduced + 3-oxo-cis-myristol-7-eoyl-[acyl-carrier protein] → (R)-3-hydroxy-cis-myristol-7-eoyl-[acyl-carrier protein] + Nicotinamide adenine dinucleotide phosphate in the cytosol. 3-oxoacyl-[acyl-carrier-protein] reductase (n-C14_1) (EC 1.1.1.100), no gene assigned.
- (R)-3-hydroxy-cis-myristol-7-eoyl-[acyl-carrier protein] → H2O + trans-3-cis-7-myristoleoyl-[acyl-carrier protein] in the cytosol. 3-hydroxyacyl-[acyl-carrier-protein] dehydratase (n-C14_1) (EC 4.2.1.61), no gene assigned.
- H+ + trans-3-cis-7-myristoleoyl-[acyl-carrier protein] + Nicotinamide adenine dinucleotide phosphate - reduced → Nicotinamide adenine dinucleotide phosphate + cis-tetradec-7-enoyl-[acyl-carrier protein] (n-C14_1) in the cytosol. enoyl-[acyl-carrier-protein] reductase (NADPH) (n-C14_1) (EC 1.3.1.10), no gene assigned.
- H+ + Malonyl-[acyl-carrier protein] + cis-tetradec-7-enoyl-[acyl-carrier protein] (n-C14_1) → CO2 + 3-oxo-cis-palm-9-eoyl-[acyl-carrier protein] + acyl carrier protein in the cytosol. 3-oxoacyl-[acyl-carrier-protein] synthase (n-C16_1) (EC 2.3.1.41), no gene assigned.
- H+ + Nicotinamide adenine dinucleotide phosphate - reduced + 3-oxo-cis-palm-9-eoyl-[acyl-carrier protein] → (R)-3-hydroxy-cis-palm-9-eoyl-[acyl-carrier protein] + Nicotinamide adenine dinucleotide phosphate in the cytosol. 3-oxoacyl-[acyl-carrier-protein] reductase (n-C16_1) (EC 1.1.1.100), no gene assigned.
- (R)-3-hydroxy-cis-palm-9-eoyl-[acyl-carrier protein] → H2O + trans-3-cis-9-palmitoleoyl-[acyl-carrier protein] in the cytosol. 3-hydroxyacyl-[acyl-carrier-protein] dehydratase (n-C16_1) (EC 4.2.1.61), no gene assigned.
- H+ + trans-3-cis-9-palmitoleoyl-[acyl-carrier protein] + Nicotinamide adenine dinucleotide phosphate - reduced → Nicotinamide adenine dinucleotide phosphate + cis-hexadec-9-enoyl-[acyl-carrier protein] (n-C16_1) in the cytosol. enoyl-[acyl-carrier-protein] reductase (NADPH) (n-C16_1) (EC 1.3.1.10), no gene assigned.
- H+ + Malonyl-[acyl-carrier protein] + cis-hexadec-9-enoyl-[acyl-carrier protein] (n-C16_1) → CO2 + 3-oxo-cis-vacc-11-enoyl-[acyl-carrier protein] + acyl carrier protein in the cytosol. 3-oxoacyl-[acyl-carrier-protein] synthase (n-C18_1) (EC 2.3.1.179), no gene assigned.
- H+ + Nicotinamide adenine dinucleotide phosphate - reduced + 3-oxo-cis-vacc-11-enoyl-[acyl-carrier protein] → (R)-3-hydroxy-cis-vacc-11-enoyl-[acyl-carrier protein] + Nicotinamide adenine dinucleotide phosphate in the cytosol. 3-oxoacyl-[acyl-carrier-protein] reductase (n-C18_1) (EC 1.1.1.100), no gene assigned.
- (R)-3-hydroxy-cis-vacc-11-enoyl-[acyl-carrier protein] → H2O + trans-3-cis-11-vacceoyl-[acyl-carrier protein] in the cytosol. 3-hydroxyacyl-[acyl-carrier-protein] dehydratase (n-C18_1) (EC 4.2.1.61), no gene assigned.
- H+ + trans-3-cis-11-vacceoyl-[acyl-carrier protein] + Nicotinamide adenine dinucleotide phosphate - reduced → Nicotinamide adenine dinucleotide phosphate + cis-octadec-11-enoyl-[acyl-carrier protein] (n-C18_1) in the cytosol. enoyl-[acyl-carrier-protein] reductase (NADPH) (n-C18_1) (EC 1.3.1.10), no gene assigned.
- ATP + 2 D-Alanine ⇌ ADP + H+ + Phosphate + D-Alanyl-D-alanine in the cytosol. D-alanine-D-alanine ligase (reversible) (EC 6.3.2.4), no gene assigned.
- ATP + D-Alanyl-D-alanine + UDP-N-acetylmuramoyl-L-alanyl-D-gamma-glutamyl-meso-2,6-diaminopimelate → ADP + H+ + Phosphate + UDP-N-acetylmuramoyl-L-alanyl-D-glutamyl-meso-2,6-diaminopimeloyl-D-alanyl-D-alanine in the cytosol. UDP-N-acetylmuramoyl-L-alanyl-D-glutamyl-meso-2,6-diaminopimeloyl-D-alanyl-D-alanine synthetase (EC 6.3.2.10), no gene assigned.
- Undecaprenyl phosphate + UDP-N-acetylmuramoyl-L-alanyl-D-glutamyl-meso-2,6-diaminopimeloyl-D-alanyl-D-alanine → UMP + Undecaprenyl-diphospho-N-acetylmuramoyl-L-alanyl-D-glutamyl-meso-2,6-diaminopimeloyl-D-alanyl-D-alanine in the cytosol. phospho-N-acetylmuramoyl-pentapeptide-transferase (meso-2,6-diaminopimelate) (EC 2.7.8.13), no gene assigned.
- Undecaprenyl-diphospho-N-acetylmuramoyl-L-alanyl-D-glutamyl-meso-2,6-diaminopimeloyl-D-alanyl-D-alanine + UDP-N-acetyl-D-glucosamine → H+ + UDP + Undecaprenyl-diphospho-N-acetylmuramoyl-(N-acetylglucosamine)-L-ala-D-glu-meso-2,6-diaminopimeloyl-D-ala-D-ala in the cytosol. UDP-N-acetylglucosamine-N-acetylmuramyl-(pentapeptide)pyrophosphoryl-undecaprenol N-acetylglucosamine transferase (EC 2.4.1.227), no gene assigned.
- H+ + GDP + D-Mannose 1-phosphate → Phosphate + GDP-D-mannose in the cytosol. mannose-1-phosphate guanylyltransferase(GDP) (EC 2.7.7.22), no gene assigned.
- GDP-D-mannose → H2O + GDP-4-dehydro-6-deoxy-D-mannose in the cytosol. GDP-D-mannose dehydratase (EC 4.2.1.47), no gene assigned.
- H2O + Undecaprenyl diphosphate → H+ + Phosphate + Undecaprenyl phosphate in the cytosol. undecaprenyl-diphosphatase, no gene assigned.
- H+ + dTTP + D-Glucose 1-phosphate → Diphosphate + dTDPglucose in the cytosol. glucose-1-phosphate thymidylyltransferase (EC 2.7.7.24), no gene assigned.
- dTDPglucose → H2O + dTDP-4-dehydro-6-deoxy-D-glucose in the cytosol. dTDPglucose 4,6-dehydratase (EC 4.2.1.46), no gene assigned.
- dTDP-4-dehydro-6-deoxy-D-glucose → dTDP-4-dehydro-6-deoxy-L-mannose in the cytosol. dTDP-4-dehydrorhamnose 3,5-epimerase (EC 5.1.3.13), no gene assigned.
- H+ + Nicotinamide adenine dinucleotide phosphate - reduced + dTDP-4-dehydro-6-deoxy-L-mannose → Nicotinamide adenine dinucleotide phosphate + dTDP-L-rhamnose in the cytosol. dTDP-4-dehydrorhamnose reductase (EC 1.1.1.133), no gene assigned.
- H2O + 1D-myo-Inositol 1-phosphate → Phosphate + myo-Inositol in the cytosol. myo-inositol 1-phosphatase (EC 3.1.3.25), no gene assigned.
- Acetyl-CoA + D-Glucosamine 1-phosphate → H+ + Coenzyme A + N-Acetyl-D-glucosamine 1-phosphate in the cytosol. glucosamine-1-phosphate N-acetyltransferase (EC 2.3.1.157, 2.3.1.4), no gene assigned.
- H+ + UTP + N-Acetyl-D-glucosamine 1-phosphate → Diphosphate + UDP-N-acetyl-D-glucosamine in the cytosol. UDP-N-acetylglucosamine diphosphorylase (EC 2.7.7.23), no gene assigned.
- Phosphoenolpyruvate + UDP-N-acetyl-D-glucosamine → Phosphate + UDP-N-acetyl-3-O-(1-carboxyvinyl)-D-glucosamine in the cytosol. UDP-N-acetylglucosamine 1-carboxyvinyltransferase (EC 2.5.1.7), no gene assigned.
- H+ + Nicotinamide adenine dinucleotide phosphate - reduced + UDP-N-acetyl-3-O-(1-carboxyvinyl)-D-glucosamine → Nicotinamide adenine dinucleotide phosphate + UDP-N-acetylmuramate in the cytosol. UDP-N-acetylenolpyruvoylglucosamine reductase (EC 1.3.1.98), no gene assigned.
- ATP + L-Alanine + UDP-N-acetylmuramate → ADP + H+ + Phosphate + UDP-N-acetylmuramoyl-L-alanine in the cytosol. UDP-N-acetylmuramoyl-L-alanine synthetase (EC 6.3.2.8), no gene assigned.
- ATP + D-Glutamate + UDP-N-acetylmuramoyl-L-alanine → ADP + H+ + Phosphate + UDP-N-acetylmuramoyl-L-alanyl-D-glutamate in the cytosol. UDP-N-acetylmuramoyl-L-alanyl-D-glutamate synthetase (EC 6.3.2.9), no gene assigned.
- ATP + meso-2,6-Diaminoheptanedioate + UDP-N-acetylmuramoyl-L-alanyl-D-glutamate → ADP + H+ + Phosphate + UDP-N-acetylmuramoyl-L-alanyl-D-gamma-glutamyl-meso-2,6-diaminopimelate in the cytosol. UDP-N-acetylmuramoyl-L-alanyl-D-glutamyl-meso-2,6-diaminopimelate synthetase (EC 6.3.2.13), no gene assigned.

Subsystem: Cell Envelope Biosynthesis